Rectum.out.p_ctg.gfa.seq.fa.len.circular.fa.160 (ParkinsonLab/ChickenGIT_modeling): GDP-glucose biosynthesis
Organism: an organism or community that the file does not name
5 reactions and 1 gene.

reaction | equation | compartment | EC | gene rule | PMID
alpha-D-Glucose 1-phosphate 1,6-phosphomutase | Glucose-1-phosphate <-> D-glucose-6-phosphate | cytosol | 5.4.2.2, 2.7.5.1 | Rectum_out_p_ctg_gfa_seq_fa_len_circular_1622161_1620587 | -
D-Ribose 1,5-phosphomutase | Ribose 1-phosphate <-> ribose-5-phosphate | cytosol | 5.4.2.2, 2.7.5.1 | Rectum_out_p_ctg_gfa_seq_fa_len_circular_1622161_1620587 | -
alpha-D-Hexose 1-phosphate 1,6-phosphomutase | alpha-D-Hexose 1-phosphate <-> alpha-D-Hexose 6-phosphate | cytosol | 5.4.2.2, 2.7.5.1 | Rectum_out_p_ctg_gfa_seq_fa_len_circular_1622161_1620587 | -
alpha-D-glucose 1,6-phosphomutase | Glucose-1-phosphate <-> beta-D-Glucose 6-phosphate | cytosol | 5.4.2.2, 2.7.5.1 | Rectum_out_p_ctg_gfa_seq_fa_len_circular_1622161_1620587 | -
D-Ribose 1,5-phosphomutase | Ribose 1-phosphate <-> alpha-D-Ribose 5-phosphate | cytosol | 5.4.2.2, 2.7.5.1 | Rectum_out_p_ctg_gfa_seq_fa_len_circular_1622161_1620587 | -